EMBL GEMs Helicobacter canis NCTC 12740: Reactions with no subsystem
Organism: Helicobacter canis NCTC 12740
5 reactions and 2 genes.

reaction | equation | compartment | EC | gene rule | PMID
KDOCT | CTP + 3-Deoxy-D-manno-2-octulosonate → CMP-3-deoxy-D-manno-octulosonate + Diphosphate | cytosol | 2.7.7.38 | WP_023929894.1 | -
SCYSSL | 2 Reduced glutathione + S-Sulfo-L-cysteine ⇌ L-Cysteine + Oxidized glutathione + H+ + Sulfite | cytosol | - | - | -
Biomass reaction | 0.000215957 10-Formyltetrahydrofolate + 0.497466 L-Alanine + 0.000215957 S-Adenosyl-L-methionine + 0.286451 L-Arginine + 0.233442 L-Asparagine + 0.233442 L-Aspartate + 52.4155 ATP + 0.00504062 Calcium + 0.00504062 Chloride + 0.000557809 Coenzyme A + 9.68419e-05 Co2+ + 0.129292 CTP + 0.000686609 Cu2+ + 0.0886878 L-Cysteine + 0.0253397 DATP + 0.0261638 DCTP + 0.0261638 DGTP + 0.0253397 DTTP + 0.000215957 Flavin adenine dinucleotide oxidized + 0.00650293 Fe2+ + 0.00756142 Fe3+ + 0.254849 L-Glutamine + 0.254849 L-Glutamate + 0.59329 Glycine + 0.208303 GTP + 47.0666 H2O + 0.0917461 L-Histidine + 0.281354 L-Isoleucine + 0.189029 Potassium + 0.436303 L-Leucine + 0.332324 L-Lysine + 0.148832 L-Methionine + 0.00840103 Magnesium + 0.000215957 5,10-Methylenetetrahydrofolate + 0.000669178 Mn2+ + 9.68419e-05 Menaquinol 8 + 0.00177318 Nicotinamide adenine dinucleotide + 0.000432883 Nicotinamide adenine dinucleotide phosphate + 0.179414 L-Phenylalanine + 0.214074 L-Proline + 0.000215957 Pyridoxal 5'-phosphate + 0.000215957 Riboflavin + 0.208977 L-Serine + 0.004201 Sulfate + 0.000215957 5,6,7,8-Tetrahydrofolate + 0.000215957 Thiamine diphosphate + 0.245675 L-Threonine + 0.0550478 L-Tryptophan + 0.133541 L-Tyrosine + 0.0968419 Undecaprenyl-diphospho-N-acetylmuramoyl-(N-acetylglucosamine)-L-ala-D-glu-meso-2,6-diaminopimeloyl-D-ala-D-ala + 0.139553 UTP + 0.409798 L-Valine + 0.000330231 Zinc → 52.2462 ADP + 52.2462 H+ + 52.242 Phosphate + 0.749462 Diphosphate | cytosol | - | - | -
Sulfite reductase (ferredoxin dependent) | 8 H+ + Sulfite + 3 Ferredoxin (reduced form 4:2) → 3 H2O + Hydrogen sulfide + 3 Ferredoxin (oxidized form 4:2) | cytosol | - | - | -
Succinyldiaminopimelate transaminase | L-Glutamate + N-Succinyl-2-L-amino-6-oxoheptanedioate → 2-Oxoglutarate + N-Succinyl-LL-2,6-diaminoheptanedioate | cytosol | 2.6.1.17 | WP_023929560.1 | -

Genes: WP_023929894.1, WP_023929560.1